Metabolic pathways - Acidithiobacillus ferruginosus (part 2 of 2)
KEGG pathway afer01100
Organism: Acidithiobacillus ferruginosus (Prokaryotes > Bacteria > other Pseudomonadota > Acidithiobacillus)
Projected from a reference pathway through KEGG orthologs, so not all of it need apply to this organism.
Only part of this genome's gene assignments is listed here.

## Further reactions
  6-(Hydroxymethyl)-7,8-dihydropterin <=> Dihydropteroate. 6-(Hydroxymethyl)-7,8-dihydropterin + 4-Aminobenzoate <=> Dihydropteroate + H2O (R03066, EC 2.5.1.15). Catalysed by dihydropteroate synthase: folP (HF292_011710).
  6-Hydroxymethyl-7,8-dihydropterin diphosphate <=> Dihydropteroate. 6-Hydroxymethyl-7,8-dihydropterin diphosphate + 4-Aminobenzoate <=> Diphosphate + Dihydropteroate (R03067, EC 2.5.1.15). Catalysed by dihydropteroate synthase: folP.
  S-Adenosyl-L-methionine <=> S-Adenosylmethioninamine. S-Adenosyl-L-methionine + H+ <=> S-Adenosylmethioninamine + CO2 (R00178, EC 4.1.1.50). Catalysed by S-adenosylmethionine decarboxylase: speD (HF292_001535).
  S-Methyl-5-thio-D-ribose 1-phosphate <=> S-Methyl-5-thio-D-ribulose 1-phosphate (R04420, EC 5.3.1.23). Catalysed by methylthioribose-1-phosphate isomerase: mtnA (HF292_005750).
  S-Methyl-5-thio-D-ribulose 1-phosphate <=> 2,3-Diketo-5-methylthiopentyl-1-phosphate. S-Methyl-5-thio-D-ribulose 1-phosphate <=> 2,3-Diketo-5-methylthiopentyl-1-phosphate + H2O (R07392, EC 4.2.1.109). Catalysed by methylthioribulose-1-phosphate dehydratase: mtnB (HF292_002920).
  Uroporphyrinogen III <=> Precorrin 2. 2 S-Adenosyl-L-methionine + Uroporphyrinogen III <=> 2 S-Adenosyl-L-homocysteine + Precorrin 2 (R03194, EC 2.1.1.107). Catalysed by uroporphyrin-III C-methyltransferase: cobA (HF292_015450).
  Pyruvate <=> (S)-2-Acetolactate. (S)-2-Acetolactate + CO2 <=> 2 Pyruvate (R00226, EC 2.2.1.6). Catalysed by acetolactate synthase I/III small subunit: ilvN (HF292_004690).
  2-Oxobutanoate <=> (S)-2-Aceto-2-hydroxybutanoate. Pyruvate + 2-Oxobutanoate <=> (S)-2-Aceto-2-hydroxybutanoate + CO2 (R08648, EC 2.2.1.6). Catalysed by acetolactate synthase I/III small subunit: ilvN.
  3-(Imidazol-4-yl)-2-oxopropyl phosphate <=> L-Histidinol phosphate. L-Histidinol phosphate + 2-Oxoglutarate <=> 3-(Imidazol-4-yl)-2-oxopropyl phosphate + L-Glutamate (R03243, EC 2.6.1.9). Catalysed by histidinol-phosphate aminotransferase: hisC (HF292_005775), hisC (HF292_013180).
  L-Histidinol <=> L-Histidinal. L-Histidinol + NAD+ <=> L-Histidinal + NADH + H+ (R03012, EC 1.1.1.23). Catalysed by histidinol dehydrogenase: hisD (HF292_013175).
  L-Histidinal <=> L-Histidine. L-Histidinal + H2O + NAD+ <=> L-Histidine + NADH + H+ (R01163, EC 1.1.1.23). Catalysed by histidinol dehydrogenase: hisD.
  Glycolate + Oxygen <=> Glyoxylate + Hydrogen peroxide (R00475, EC 1.1.3.15). Catalysed by glycolate dehydrogenase FAD-binding subunit: glcE (HF292_001355).
  Glycine <=> Ammonia. Glycine + Tetrahydrofolate + NAD+ <=> 5,10-Methylenetetrahydrofolate + Ammonia + CO2 + NADH + H+ (R01221, EC 1.4.1.27). Catalysed by glycine cleavage system T protein (aminomethyltransferase): gcvT (HF292_006220).
  Malonyl-[acyl-carrier protein] <=> Malonyl-[acp] methyl ester. S-Adenosyl-L-methionine + Malonyl-[acyl-carrier protein] <=> S-Adenosyl-L-homocysteine + Malonyl-[acp] methyl ester (R09543, EC 2.1.1.197). Catalysed by malonyl-CoA O-methyltransferase: bioC (HF292_001970).
  Malonyl-[acp] methyl ester <=> 3-Ketoglutaryl-[acp] methyl ester. Malonyl-[acp] methyl ester + Malonyl-[acyl-carrier protein] <=> 3-Ketoglutaryl-[acp] methyl ester + CO2 + Acyl-carrier protein (R10115, EC 2.3.1.179). Catalysed by 3-oxoacyl-[acyl-carrier-protein] synthase II: fabF.
  Glutaryl-[acp] methyl ester <=> 3-Ketopimeloyl-[acp] methyl ester. Glutaryl-[acp] methyl ester + Malonyl-[acyl-carrier protein] <=> 3-Ketopimeloyl-[acp] methyl ester + CO2 + Acyl-carrier protein (R10119, EC 2.3.1.179). Catalysed by 3-oxoacyl-[acyl-carrier-protein] synthase II: fabF.
  Pimeloyl-[acyl-carrier protein] methyl ester <=> Pimeloyl-[acyl-carrier protein]. Pimeloyl-[acyl-carrier protein] methyl ester + H2O <=> Pimeloyl-[acyl-carrier protein] + Methanol (R09725, EC 3.1.1.85). Catalysed by pimeloyl-[acyl-carrier protein] methyl ester esterase: bioH (HF292_001965).
  GTP <=> 2,5-Diamino-6-(5-phospho-D-ribosylamino)pyrimidin-4(3H)-one. GTP + 4 H2O <=> Formate + 2,5-Diamino-6-(5-phospho-D-ribosylamino)pyrimidin-4(3H)-one + 2 Orthophosphate (R00425, EC 3.5.4.25). Catalysed by 3,4-dihydroxy 2-butanone 4-phosphate synthase / GTP cyclohydrolase II: ribB (HF292_002240).
  D-Ribulose 5-phosphate <=> L-3,4-Dihydroxybutan-2-one 4-phosphate. D-Ribulose 5-phosphate <=> L-3,4-Dihydroxybutan-2-one 4-phosphate + Formate (R07281, EC 4.1.99.12). Catalysed by 3,4-dihydroxy 2-butanone 4-phosphate synthase / GTP cyclohydrolase II: ribB.
  5-Amino-6-(1-D-ribitylamino)uracil + L-3,4-Dihydroxybutan-2-one 4-phosphate <=> 6,7-Dimethyl-8-(D-ribityl)lumazine. 5-Amino-6-(1-D-ribitylamino)uracil + L-3,4-Dihydroxybutan-2-one 4-phosphate <=> 6,7-Dimethyl-8-(D-ribityl)lumazine + 2 H2O + Orthophosphate (R04457, EC 2.5.1.78). Catalysed by 6,7-dimethyl-8-ribityllumazine synthase: ribE (HF292_002245).
  Thiamin monophosphate <=> Thiamin diphosphate. ATP + Thiamin monophosphate <=> ADP + Thiamin diphosphate (R00617, EC 2.7.4.16). Catalysed by thiamine-monophosphate kinase: thiL (HF292_005920).
  2-Polyprenyl-6-hydroxyphenol <=> 2-Polyprenyl-6-methoxyphenol. 2-Polyprenyl-6-hydroxyphenol + S-Adenosyl-L-methionine <=> 2-Polyprenyl-6-methoxyphenol + S-Adenosyl-L-homocysteine (R08769, EC 2.1.1.222). Catalysed by 2-polyprenyl-6-hydroxyphenyl methylase / 3-demethylubiquinone-9 3-methyltransferase: ubiG (HF292_007395).
  3-Demethylubiquinol <=> Ubiquinol. S-Adenosyl-L-methionine + 3-Demethylubiquinol <=> S-Adenosyl-L-homocysteine + Ubiquinol (R12657, EC 2.1.1.64). Catalysed by 2-polyprenyl-6-hydroxyphenyl methylase / 3-demethylubiquinone-9 3-methyltransferase: ubiG.
  L-Homocysteine <=> L-Methionine. 5-Methyltetrahydropteroyltri-L-glutamate + L-Homocysteine <=> Tetrahydropteroyltri-L-glutamate + L-Methionine (R04405, EC 2.1.1.14). Catalysed by 5-methyltetrahydropteroyltriglutamate--homocysteine methyltransferase: metE (HF292_002190).
  Nicotinate D-ribonucleotide <=> Deamino-NAD+. ATP + Nicotinate D-ribonucleotide <=> Diphosphate + Deamino-NAD+ (R03005, EC 2.7.7.18). Catalysed by nicotinate-nucleotide adenylyltransferase: nadD (HF292_012945).
  1-Deoxy-D-xylulose 5-phosphate <=> 2-C-Methyl-D-erythritol 4-phosphate. 2-C-Methyl-D-erythritol 4-phosphate + NADP+ <=> 1-Deoxy-D-xylulose 5-phosphate + NADPH + H+ (R05688, EC 1.1.1.267). Catalysed by 1-deoxy-D-xylulose-5-phosphate reductoisomerase: ispC (HF292_006540).
  2-C-Methyl-D-erythritol 2,4-cyclodiphosphate <=> 1-Hydroxy-2-methyl-2-butenyl 4-diphosphate. 2-C-Methyl-D-erythritol 2,4-cyclodiphosphate + 2 Reduced ferredoxin <=> 1-Hydroxy-2-methyl-2-butenyl 4-diphosphate + H2O + 2 Oxidized ferredoxin (R08689, EC 1.17.7.1). Catalysed by (E)-4-hydroxy-3-methylbut-2-enyl-diphosphate synthase: ispG (HF292_007815).
  2-C-Methyl-D-erythritol 2,4-cyclodiphosphate <=> 1-Hydroxy-2-methyl-2-butenyl 4-diphosphate. 1-Hydroxy-2-methyl-2-butenyl 4-diphosphate + H2O + Oxidized flavodoxin <=> 2-C-Methyl-D-erythritol 2,4-cyclodiphosphate + Reduced flavodoxin (R10859, EC 1.17.7.3). Catalysed by (E)-4-hydroxy-3-methylbut-2-enyl-diphosphate synthase: ispG.
  Pantetheine 4'-phosphate <=> Dephospho-CoA. ATP + Pantetheine 4'-phosphate <=> Diphosphate + Dephospho-CoA (R03035, EC 2.7.7.3). Catalysed by pantetheine-phosphate adenylyltransferase: coaD (HF292_012145).
  Nitrogen <=> Ammonia. 16 ATP + Nitrogen + 8 Reduced ferredoxin + 8 H+ + 16 H2O <=> 16 Orthophosphate + 16 ADP + 8 Oxidized ferredoxin + 2 Ammonia + Hydrogen (R05185, EC 1.18.6.1). Catalysed by nitrogenase molybdenum-iron protein alpha chain: nifD (HF292_006870); nitrogenase iron protein NifH: nifH (HF292_006875).
  2-Dehydro-3-deoxy-D-arabino-heptonate 7-phosphate <=> 3-Dehydroquinate. 2-Dehydro-3-deoxy-D-arabino-heptonate 7-phosphate <=> 3-Dehydroquinate + Orthophosphate (R03083, EC 4.2.3.4). Catalysed by 3-dehydroquinate synthase: aroB (HF292_004630).
  3-Dehydroquinate <=> 3-Dehydroshikimate. 3-Dehydroquinate <=> 3-Dehydroshikimate + H2O (R03084, EC 4.2.1.10). Catalysed by 3-dehydroquinate dehydratase II: aroQ (HF292_001735).
  Acetate <=> Acetyl-CoA. ATP + Acetate + CoA <=> AMP + Diphosphate + Acetyl-CoA (R00235, EC 6.2.1.1). Catalysed by acetyl-CoA synthetase: acs (HF292_008070).
  10-Formyltetrahydrofolate <=> 5,10-Methenyltetrahydrofolate. 5,10-Methenyltetrahydrofolate + H2O <=> 10-Formyltetrahydrofolate + H+ (R01655, EC 3.5.4.9). Catalysed by methylenetetrahydrofolate dehydrogenase (NADP+) / methenyltetrahydrofolate cyclohydrolase: folD (HF292_007550).
  5,10-Methenyltetrahydrofolate <=> 5,10-Methylenetetrahydrofolate. 5,10-Methylenetetrahydrofolate + NADP+ <=> 5,10-Methenyltetrahydrofolate + NADPH (R01220, EC 1.5.1.5). Catalysed by methylenetetrahydrofolate dehydrogenase (NADP+) / methenyltetrahydrofolate cyclohydrolase: folD.
  2-Oxo-3-hydroxy-4-phosphobutanoate <=> O-Phospho-4-hydroxy-L-threonine. O-Phospho-4-hydroxy-L-threonine + 2-Oxoglutarate <=> 2-Oxo-3-hydroxy-4-phosphobutanoate + L-Glutamate (R05085, EC 2.6.1.52). Catalysed by phosphoserine aminotransferase: serC.
  O-Phospho-4-hydroxy-L-threonine <=> 2-Amino-3-oxo-4-phosphonooxybutyrate. O-Phospho-4-hydroxy-L-threonine + NAD+ <=> 2-Amino-3-oxo-4-phosphonooxybutyrate + NADH + H+ (R05681, EC 1.1.1.262). Catalysed by 4-hydroxythreonine-4-phosphate dehydrogenase: pdxA (HF292_001575).
  2-Amino-3-oxo-4-phosphonooxybutyrate <=> 3-Amino-2-oxopropyl phosphate. 2-Amino-3-oxo-4-phosphonooxybutyrate <=> 3-Amino-2-oxopropyl phosphate + CO2 (R07406, EC 1.1.1.262). Catalysed by 4-hydroxythreonine-4-phosphate dehydrogenase: pdxA.
  IMP <=> Inosine. IMP + H2O <=> Inosine + Orthophosphate (R01126, EC 3.1.3.5). Catalysed by 5'/3'-nucleotidase: surE (HF292_003070).
  AMP <=> Adenosine. AMP + H2O <=> Adenosine + Orthophosphate (R00183, EC 3.1.3.5). Catalysed by 5'/3'-nucleotidase: surE.
  Orotate + 5-Phospho-alpha-D-ribose 1-diphosphate <=> Orotidine 5'-phosphate. Orotidine 5'-phosphate + Diphosphate <=> Orotate + 5-Phospho-alpha-D-ribose 1-diphosphate (R01870, EC 2.4.2.10). Catalysed by orotate phosphoribosyltransferase: pyrE (HF292_005820).
  Orotidine 5'-phosphate <=> UMP. Orotidine 5'-phosphate <=> UMP + CO2 (R00965, EC 4.1.1.23). Catalysed by orotidine-5'-phosphate decarboxylase: pyrF (HF292_005815).
  7,8-Diaminononanoate <=> Dethiobiotin. ATP + 7,8-Diaminononanoate + CO2 <=> ADP + Orthophosphate + Dethiobiotin (R03182, EC 6.3.3.3). Catalysed by dethiobiotin synthetase: bioD (HF292_001290), bioD (HF292_001975).
  Dethiobiotin <=> Biotin. Dethiobiotin + Sulfur donor + 2 S-Adenosyl-L-methionine + 2 e- + 2 H+ <=> Biotin + 2 L-Methionine + 2 5'-Deoxyadenosine (R01078, EC 2.8.1.6). Catalysed by biotin synthase: bioB (HF292_002045).
  L-Threonine <=> 2-Oxobutanoate. L-Threonine <=> 2-Oxobutanoate + Ammonia (R00996, EC 4.3.1.19). Catalysed by threonine dehydratase: ilvA (HF292_004575).
  L-Serine <=> O-Acetyl-L-serine. L-Serine + Acetyl-CoA <=> O-Acetyl-L-serine + CoA (R00586, EC 2.3.1.30). Catalysed by serine O-acetyltransferase: cysE (HF292_004330), cysE (HF292_006790).
  Chorismate <=> Anthranilate. Chorismate + Ammonia <=> Anthranilate + Pyruvate + H2O (R00985, EC 4.1.3.27). Catalysed by anthranilate synthase component I: trpE (HF292_014550).
  Chorismate <=> Anthranilate. Chorismate + L-Glutamine <=> Anthranilate + Pyruvate + L-Glutamate (R00986, EC 4.1.3.27). Catalysed by anthranilate synthase component I: trpE.
  L-Tyrosine <=> 3-(4-Hydroxyphenyl)pyruvate. L-Tyrosine + 2-Oxoglutarate <=> 3-(4-Hydroxyphenyl)pyruvate + L-Glutamate (R00734, EC 2.6.1.9). Catalysed by histidinol-phosphate aminotransferase: hisC.
  Iminoaspartate <=> Quinolinate. Quinolinate + 2 H2O + Orthophosphate <=> Iminoaspartate + Glycerone phosphate (R04292, EC 2.5.1.72). Catalysed by quinolinate synthase: nadA (HF292_000370).
  (R)-Pantoate + beta-Alanine <=> Pantothenate. ATP + (R)-Pantoate + beta-Alanine <=> AMP + Diphosphate + Pantothenate (R02473, EC 6.3.2.1). Catalysed by pantoate--beta-alanine ligase: panC (HF292_007100).
  GTP <=> (8S)-3',8-Cyclo-7,8-dihydroguanosine 5'-triphosphate. GTP + S-Adenosyl-L-methionine + Reduced acceptor <=> (8S)-3',8-Cyclo-7,8-dihydroguanosine 5'-triphosphate + 5'-Deoxyadenosine + L-Methionine + Acceptor (R09394, EC 4.1.99.22). Catalysed by GTP 3',8-cyclase: moaA (HF292_010990).
  (8S)-3',8-Cyclo-7,8-dihydroguanosine 5'-triphosphate <=> Precursor Z. (8S)-3',8-Cyclo-7,8-dihydroguanosine 5'-triphosphate + H2O <=> Precursor Z + Diphosphate (R11372, EC 4.6.1.17). Catalysed by cyclic pyranopterin monophosphate synthase: moaC (HF292_011000).
  L-Serine <=> Pyruvate. L-Serine <=> Pyruvate + Ammonia (R00220, EC 4.3.1.19). Catalysed by threonine dehydratase: ilvA.
  8-Amino-7-(carboxyamino)nonanoate <=> Dethiobiotin. 8-Amino-7-(carboxyamino)nonanoate + ATP <=> Dethiobiotin + ADP + Orthophosphate (R12934, EC 6.3.3.3). Catalysed by dethiobiotin synthetase: bioD.
  dTDP-glucose <=> dTDP-4-oxo-6-deoxy-D-glucose. dTDP-glucose <=> dTDP-4-oxo-6-deoxy-D-glucose + H2O (R06513, EC 4.2.1.46). Catalysed by dTDP-glucose 4,6-dehydratase: rfbB (HF292_002940).
  GDP-mannose <=> GDP-4-dehydro-6-deoxy-D-mannose. GDP-mannose <=> GDP-4-dehydro-6-deoxy-D-mannose + H2O (R00888, EC 4.2.1.47). Catalysed by GDPmannose 4,6-dehydratase: gmd (HF292_014845).
  3-Deoxy-D-manno-octulosonate <=> CMP-3-deoxy-D-manno-octulosonate. CTP + 3-Deoxy-D-manno-octulosonate <=> Diphosphate + CMP-3-deoxy-D-manno-octulosonate (R03351, EC 2.7.7.38). Catalysed by 3-deoxy-manno-octulosonate cytidylyltransferase (CMP-KDO synthetase): kdsB (HF292_003190).
  L-Glutamate <=> L-Glutamyl 5-phosphate. ATP + L-Glutamate <=> ADP + L-Glutamyl 5-phosphate (R00239, EC 2.7.2.11). Catalysed by glutamate 5-kinase: proB (HF292_002160), proB (HF292_007180).
  Sulfate <=> Adenylyl sulfate. ATP + Sulfate <=> Diphosphate + Adenylyl sulfate (R00529, EC 2.7.7.4). Catalysed by sulfate adenylyltransferase subunit 2: cysD (HF292_015440); sulfate adenylyltransferase: sat (HF292_003335).
  Sulfite <=> Hydrogen sulfide. Hydrogen sulfide + 3 NADP+ + 3 H2O <=> Sulfite + 3 NADPH + 3 H+ (R00858, EC 1.8.1.2). Catalysed by sulfite reductase (NADPH) hemoprotein beta-component: cysI (HF292_015430).
  (R)-2-Methylmalate <=> 2-Methylmaleate. (R)-2-Methylmalate <=> 2-Methylmaleate + H2O (R03896, EC 4.2.1.35). Catalysed by 3-isopropylmalate/(R)-2-methylmalate dehydratase small subunit: leuD (HF292_004085).
  2-Methylmaleate <=> D-erythro-3-Methylmalate. 2-Methylmaleate + H2O <=> D-erythro-3-Methylmalate (R03898, EC 4.2.1.35). Catalysed by 3-isopropylmalate/(R)-2-methylmalate dehydratase small subunit: leuD.
  D-erythro-3-Methylmalate <=> 2-Oxobutanoate. 2-Oxobutanoate + CO2 + NADH + H+ <=> D-erythro-3-Methylmalate + NAD+ (R00994, EC 1.1.1.85). Catalysed by 3-isopropylmalate dehydrogenase: leuB (HF292_008470).
  [Protein]-S8-aminomethyldihydrolipoyllysine + Tetrahydrofolate <=> Dihydrolipoylprotein + 5,10-Methylenetetrahydrofolate + Ammonia (R04125, EC 2.1.2.10). Catalysed by glycine cleavage system T protein (aminomethyltransferase): gcvT.
  GMP <=> Guanosine. GMP + H2O <=> Guanosine + Orthophosphate (R01227, EC 3.1.3.5). Catalysed by 5'/3'-nucleotidase: surE.
  Chorismate <=> Prephenate (R01715, EC 5.4.99.5). Catalysed by chorismate mutase / prephenate dehydratase: pheA (HF292_005770).
  Prephenate <=> Phenylpyruvate. Prephenate <=> Phenylpyruvate + H2O + CO2 (R01373, EC 4.2.1.51). Catalysed by chorismate mutase / prephenate dehydratase: pheA.
  Phenylpyruvate <=> L-Phenylalanine. L-Phenylalanine + 2-Oxoglutarate <=> Phenylpyruvate + L-Glutamate (R00694, EC 2.6.1.9). Catalysed by histidinol-phosphate aminotransferase: hisC.
  alpha-Isopropylmalate <=> 2-Isopropylmaleate + H2O (R03968, EC 4.2.1.33). Catalysed by 3-isopropylmalate/(R)-2-methylmalate dehydratase small subunit: leuD.
  (2R,3S)-3-Isopropylmalate <=> 2-Isopropylmaleate + H2O (R04001, EC 4.2.1.33). Catalysed by 3-isopropylmalate/(R)-2-methylmalate dehydratase small subunit: leuD.
  (2R,3S)-3-Isopropylmalate <=> (2S)-2-Isopropyl-3-oxosuccinate. (2R,3S)-3-Isopropylmalate + NAD+ <=> (2S)-2-Isopropyl-3-oxosuccinate + NADH + H+ (R04426, EC 1.1.1.85). Catalysed by 3-isopropylmalate dehydrogenase: leuB.
  L-Arogenate <=> L-Phenylalanine. L-Arogenate <=> L-Phenylalanine + H2O + CO2 (R00691, EC 4.2.1.51). Catalysed by chorismate mutase / prephenate dehydratase: pheA.
  Ubiquinone + NADH + H+ => Ubiquinol + NAD+. Ubiquinone + NADH + H+ + 4 H+ <=> Ubiquinol + NAD+ + 4 H+ (R11945, EC 7.1.1.2). Catalysed by NADH-quinone oxidoreductase subunit E: nuoE (HF292_011665); NADH-quinone oxidoreductase subunit F: nuoF (HF292_011660); NADH-quinone oxidoreductase subunit H: nuoH (HF292_011650); NADH-quinone oxidoreductase subunit I: nuoI (HF292_011645); NADH-quinone oxidoreductase subunit K: nuoK (HF292_011635); NADH-quinone oxidoreductase subunit L: nuoL (HF292_011630); NADH-quinone oxidoreductase subunit N: nuoN (HF292_011620).
  Malonyl-[acyl-carrier protein] + Hexadecanoyl-[acp] <=> 3-Oxostearoyl-[acp]. Hexadecanoyl-[acp] + Malonyl-[acyl-carrier protein] <=> 3-Oxostearoyl-[acp] + Acyl-carrier protein + CO2 (R07762, EC 2.3.1.179). Catalysed by 3-oxoacyl-[acyl-carrier-protein] synthase II: fabF.
  L-Glutamate <=> L-Glutamine. L-Glutamine + H2O <=> L-Glutamate + Ammonia (R00256, EC 6.3.5.5). Catalysed by carbamoyl-phosphate synthase large subunit: carB; carbamoyl-phosphate synthase small subunit: carA.
  L-Glutamate <=> D-Glutamate (R00260, EC 5.1.1.3). Catalysed by glutamate racemase: murI (HF292_012465).
  2-Oxoglutarate <=> L-Glutamate. 2 L-Glutamate + NADP+ <=> L-Glutamine + 2-Oxoglutarate + NADPH + H+ (R00114, EC 1.4.1.13). Catalysed by glutamate synthase (NADPH) large chain: gltB.
  Glyoxylate <=> Glycolate. Glycolate + Acceptor <=> Glyoxylate + Reduced acceptor (R00476, EC 1.1.99.14). Catalysed by glycolate dehydrogenase FAD-binding subunit: glcE.
  Acetate <=> Acetyl adenylate. ATP + Acetate <=> Diphosphate + Acetyl adenylate (R00316, EC 6.2.1.1). Catalysed by acetyl-CoA synthetase: acs.
  Acetyl adenylate <=> Acetyl-CoA. Acetyl adenylate + CoA <=> AMP + Acetyl-CoA (R00236, EC 6.2.1.1). Catalysed by acetyl-CoA synthetase: acs.
  Methylphosphonate <=> alpha-D-Ribose 1-methylphosphonate 5-triphosphate. ATP + Methylphosphonate <=> alpha-D-Ribose 1-methylphosphonate 5-triphosphate + Adenine (R10185, EC 2.7.8.37). Catalysed by alpha-D-ribose 1-methylphosphonate 5-triphosphate synthase subunit PhnL: phnL (HF292_009385); alpha-D-ribose 1-methylphosphonate 5-triphosphate synthase subunit PhnH: phnH (HF292_009365); alpha-D-ribose 1-methylphosphonate 5-triphosphate synthase subunit PhnG: phnG (HF292_009360).
  Itaconate <=> Itaconyl-CoA. ATP + Itaconate + CoA <=> ADP + Orthophosphate + Itaconyl-CoA (R02404, EC 6.2.1.5). Catalysed by succinyl-CoA synthetase alpha subunit: sucD; succinyl-CoA synthetase beta subunit: sucC.
  Xanthosine 5'-phosphate <=> Xanthosine. Xanthosine 5'-phosphate + H2O <=> Xanthosine + Orthophosphate (R02719, EC 3.1.3.5). Catalysed by 5'/3'-nucleotidase: surE.
  Deoxyguanosine <=> dGMP. dGMP + H2O <=> Deoxyguanosine + Orthophosphate (R01968, EC 3.1.3.5). Catalysed by 5'/3'-nucleotidase: surE.
  Tetrahydrofolate <=> 10-Formyltetrahydrofolate. L-Methionyl-tRNA + 10-Formyltetrahydrofolate <=> Tetrahydrofolate + N-Formylmethionyl-tRNA (R03940, EC 2.1.2.9). Catalysed by methionyl-tRNA formyltransferase: fmt (HF292_000150).
  dAMP <=> Deoxyadenosine. dAMP + H2O <=> Deoxyadenosine + Orthophosphate (R02088, EC 3.1.3.5). Catalysed by 5'/3'-nucleotidase: surE.
  CMP <=> Cytidine. CMP + H2O <=> Cytidine + Orthophosphate (R00511, EC 3.1.3.5). Catalysed by 5'/3'-nucleotidase: surE.
  CDP <=> CMP. ATP + CMP <=> ADP + CDP (R00512, EC 2.7.4.25). Catalysed by CMP/dCMP kinase: cmk (HF292_005795).
  dCTP <=> dUTP. dCTP + H2O <=> dUTP + Ammonia (R02325, EC 3.5.4.13). Catalysed by dCTP deaminase: dcd (HF292_011795).
  dUDP <=> dUMP. ATP + dUMP <=> ADP + dUDP (R02098, EC 2.7.4.9). Catalysed by dTMP kinase: tmk.
  Chitobiose <=> N-Acetyl-D-glucosamine. Chitobiose + H2O <=> 2 N-Acetyl-D-glucosamine (R00022, EC 3.2.1.52). Catalysed by beta-N-acetylhexosaminidase: nagZ (HF292_012385).
  Uroporphyrinogen I <=> Coproporphyrinogen I. Uroporphyrinogen I <=> Coproporphyrinogen I + 4 CO2 (R04972, EC 4.1.1.37). Catalysed by uroporphyrinogen decarboxylase: hemE.
  UMP <=> Uridine. UMP + H2O <=> Uridine + Orthophosphate (R00963, EC 3.1.3.5). Catalysed by 5'/3'-nucleotidase: surE.
  UMP <=> Uracil. UMP + Diphosphate <=> Uracil + 5-Phospho-alpha-D-ribose 1-diphosphate (R00966, EC 2.4.2.9). Catalysed by pyrimidine operon attenuation protein / uracil phosphoribosyltransferase: pyrR (HF292_013265).
  Menaquinone <=> Menaquinol. Menaquinone + H+ + NADH <=> Menaquinol + NAD+ (R02964, EC 1.6.5.2). Catalysed by NAD(P)H dehydrogenase (quinone): wrbA (HF292_009945), wrbA (HF292_014435).
  UDP-N-acetylmuramoyl-L-alanyl-gamma-D-glutamyl-meso-2,6-diaminopimelate <=> UDP-N-acetylmuramoyl-L-alanyl-D-glutamyl-6-carboxy-L-lysyl-D-alanyl-D-alanine. ATP + UDP-N-acetylmuramoyl-L-alanyl-gamma-D-glutamyl-meso-2,6-diaminopimelate + D-Alanyl-D-alanine <=> ADP + Orthophosphate + UDP-N-acetylmuramoyl-L-alanyl-D-glutamyl-6-carboxy-L-lysyl-D-alanyl-D-alanine (R04617, EC 6.3.2.10). Catalysed by UDP-N-acetylmuramoyl-tripeptide--D-alanyl-D-alanine ligase: murF (HF292_001800).
  Nicotinate D-ribonucleotide <=> Nicotinate D-ribonucleoside. Nicotinate D-ribonucleotide + H2O <=> Nicotinate D-ribonucleoside + Orthophosphate (R03346, EC 3.1.3.5). Catalysed by 5'/3'-nucleotidase: surE.
  dGDP <=> dGMP. ATP + dGMP <=> ADP + dGDP (R02090, EC 2.7.4.8). Catalysed by guanylate kinase: gmk.
  dCDP <=> dCMP. ATP + dCMP <=> ADP + dCDP (R01665, EC 2.7.4.25). Catalysed by CMP/dCMP kinase: cmk.
  Thymidine <=> dTMP. dTMP + H2O <=> Thymidine + Orthophosphate (R01569, EC 3.1.3.5). Catalysed by 5'/3'-nucleotidase: surE.
  7,8-Diaminononanoate <=> 8-Amino-7-(carboxyamino)nonanoate. 7,8-Diaminononanoate + CO2 <=> 8-Amino-7-(carboxyamino)nonanoate (R12933, EC 6.3.3.3). Catalysed by dethiobiotin synthetase: bioD.
  O-Acetyl-L-serine <=> S-Sulfo-L-cysteine. O-Acetyl-L-serine + Thiosulfate <=> S-Sulfo-L-cysteine + Acetate (R03132, EC 2.5.1.144). Catalysed by S-sulfo-L-cysteine synthase (O-acetyl-L-serine-dependent): cysM (HF292_012420).
  Propanoate <=> Propanoyl-CoA. ATP + Propanoate + CoA <=> AMP + Diphosphate + Propanoyl-CoA (R00925, EC 6.2.1.1). Catalysed by acetyl-CoA synthetase: acs.
  N-Carbamoylputrescine <=> Putrescine. N-Carbamoylputrescine + H2O <=> Putrescine + CO2 + Ammonia (R01152, EC 3.5.1.53). Catalysed by N-carbamoylputrescine amidase: aguB (HF292_010825).
  CDP-diacylglycerol <=> Phosphatidylglycerophosphate. CDP-diacylglycerol + sn-Glycerol 3-phosphate <=> CMP + Phosphatidylglycerophosphate (R01801, EC 2.7.8.5). Catalysed by CDP-diacylglycerol---glycerol-3-phosphate 3-phosphatidyltransferase: pgsA (HF292_005625).
  Cys-Gly <=> Glycine + L-Cysteine. Cys-Gly + H2O <=> L-Cysteine + Glycine (R00899, EC 3.4.11.2). Catalysed by aminopeptidase N: pepN (HF292_007530).
  R-S-Cysteinylglycine <=> S-Substituted L-cysteine. R-S-Cysteinylglycine + H2O <=> S-Substituted L-cysteine + Glycine (R04951, EC 3.4.11.2). Catalysed by aminopeptidase N: pepN.
  Glutathione disulfide <=> Glutathione. 2 Glutathione + NADP+ <=> Glutathione disulfide + NADPH + H+ (R00115, EC 1.8.1.7). Catalysed by glutathione reductase (NADPH): gorA (HF292_002565).
  ITP <=> IDP. ATP + IDP <=> ADP + ITP (R00722, EC 2.7.4.6). Catalysed by nucleoside-diphosphate kinase: ndk.
  Deoxycytidine <=> dCMP. dCMP + H2O <=> Deoxycytidine + Orthophosphate (R01664, EC 3.1.3.5). Catalysed by 5'/3'-nucleotidase: surE.
  (R)-S-Lactoylglutathione <=> (R)-Lactate. (R)-S-Lactoylglutathione + H2O <=> Glutathione + (R)-Lactate (R01736, EC 3.1.2.6). Catalysed by hydroxyacylglutathione hydrolase: gloB (HF292_002720).
  Nicotinamide-beta-riboside <=> Nicotinamide D-ribonucleotide. Nicotinamide D-ribonucleotide + H2O <=> Nicotinamide-beta-riboside + Orthophosphate (R02323, EC 3.1.3.5). Catalysed by 5'/3'-nucleotidase: surE.
  Nicotinamide D-ribonucleotide <=> NAD+. ATP + Nicotinamide D-ribonucleotide <=> Diphosphate + NAD+ (R00137, EC 2.7.7.18). Catalysed by nicotinate-nucleotide adenylyltransferase: nadD.
  Deoxyuridine <=> dUMP. dUMP + H2O <=> Deoxyuridine + Orthophosphate (R02102, EC 3.1.3.5). Catalysed by 5'/3'-nucleotidase: surE.
  (R)-S-Lactoylglutathione <=> Methylglyoxal. (R)-S-Lactoylglutathione <=> Glutathione + Methylglyoxal (R02530, EC 4.4.1.5). Catalysed by lactoylglutathione lyase: gloA (HF292_002745).
  UDP-N-acetylmuramoyl-L-alanyl-gamma-D-glutamyl-L-lysine <=> UDPMurNAc(oyl-L-Ala-D-gamma-Glu-L-Lys-D-Ala-D-Ala). ATP + UDP-N-acetylmuramoyl-L-alanyl-gamma-D-glutamyl-L-lysine + D-Alanyl-D-alanine <=> ADP + Orthophosphate + UDPMurNAc(oyl-L-Ala-D-gamma-Glu-L-Lys-D-Ala-D-Ala) (R04573, EC 6.3.2.10). Catalysed by UDP-N-acetylmuramoyl-tripeptide--D-alanyl-D-alanine ligase: murF.
  3'-AMP <=> Adenosine. 3'-AMP + H2O <=> Adenosine + Orthophosphate (R01562, EC 3.1.3.6). Catalysed by 5'/3'-nucleotidase: surE.
  3'-UMP <=> Uridine. 3'-UMP + H2O <=> Uridine + Orthophosphate (R01877, EC 3.1.3.6). Catalysed by 5'/3'-nucleotidase: surE.
  Carbamate <=> Carbamoyl phosphate. ATP + Carbamate <=> ADP + Carbamoyl phosphate (R01395, EC 6.3.5.5). Catalysed by carbamoyl-phosphate synthase large subunit: carB; carbamoyl-phosphate synthase small subunit: carA.
  Phylloquinone <=> Phylloquinol. Phylloquinone + NADH + H+ <=> Phylloquinol + NAD+ (R03816, EC 1.6.5.2). Catalysed by NAD(P)H dehydrogenase (quinone): wrbA.
  Glutaminyl-tRNA <=> L-Glutamyl-tRNA(Gln). Glutaminyl-tRNA + L-Glutamate + Orthophosphate + ADP <=> L-Glutamyl-tRNA(Gln) + L-Glutamine + ATP + H2O (R03905, EC 6.3.5.7). Catalysed by aspartyl-tRNA(Asn)/glutamyl-tRNA(Gln) amidotransferase subunit B: gatB (HF292_008590); aspartyl-tRNA(Asn)/glutamyl-tRNA(Gln) amidotransferase subunit C: gatC (HF292_008600).
  L-Glutamyl-tRNA(Gln) <=> L-Glutamate. ATP + L-Glutamate + tRNA(Gln) <=> AMP + Diphosphate + L-Glutamyl-tRNA(Gln) (R03651, EC 6.1.1.24). Catalysed by nondiscriminating glutamyl-tRNA synthetase: gltX.
  3'-CMP <=> Cytidine. 3'-CMP + H2O <=> Cytidine + Orthophosphate (R02370, EC 3.1.3.6). Catalysed by 5'/3'-nucleotidase: surE.
  Selenohomocysteine <=> L-Selenomethionine. Selenohomocysteine + 5-Methyltetrahydropteroyltri-L-glutamate <=> L-Selenomethionine + Tetrahydropteroyltri-L-glutamate (R09365, EC 2.1.1.14). Catalysed by 5-methyltetrahydropteroyltriglutamate--homocysteine methyltransferase: metE.
  Guanosine 3'-phosphate <=> Guanosine. Guanosine 3'-phosphate + H2O <=> Guanosine + Orthophosphate (R02148, EC 3.1.3.6). Catalysed by 5'/3'-nucleotidase: surE.
  (S)-2-Aminobutanoate <=> gamma-L-Glutamyl-L-2-aminobutyrate. ATP + L-Glutamate + (S)-2-Aminobutanoate <=> ADP + Orthophosphate + gamma-L-Glutamyl-L-2-aminobutyrate (R10993, EC 6.3.2.2). Catalysed by glutamate---cysteine ligase: gshA.
  gamma-L-Glutamyl-L-2-aminobutyrate <=> Ophthalmate. ATP + gamma-L-Glutamyl-L-2-aminobutyrate + Glycine <=> ADP + Orthophosphate + Ophthalmate (R10994, EC 6.3.2.3). Catalysed by glutathione synthase: gshB.
  Acyl-[acyl-carrier protein] + Malonyl-[acyl-carrier protein] <=> 3-Oxoacyl-[acyl-carrier protein] + CO2 + Acyl-carrier protein (R02768, EC 2.3.1.179). Catalysed by 3-oxoacyl-[acyl-carrier-protein] synthase II: fabF.

## Other genes on the map
  atpE (HF292_014360): F-type H+-transporting ATPase subunit c [K02110]
  atpA (HF292_014345): F-type H+/Na+-transporting ATPase subunit alpha [K02111; EC 7.1.2.2, 7.2.2.1]
  atpD (HF292_014335): F-type H+/Na+-transporting ATPase subunit beta [K02112; EC 7.1.2.2, 7.2.2.1]
  atpG (HF292_014340): F-type H+-transporting ATPase subunit gamma [K02115]
  mrdA (HF292_008755): penicillin-binding protein 2 [K05515; EC 3.4.16.4]
  mrdA (HF292_011020): penicillin-binding protein 2 [K05515; EC 3.4.16.4]
  HF292_011030: D-alanyl-D-alanine carboxypeptidase family protein [K07258; EC 3.4.16.4]

## Modules complete in this genome
  Histidine biosynthesis, PRPP => histidine (M00026)
  De novo purine biosynthesis, PRPP + glutamine => IMP (M00048)
  Adenine ribonucleotide biosynthesis, IMP => ADP,ATP (M00049)
  NADH:quinone oxidoreductase, prokaryotes (M00144)
  Citrate cycle, first carbon oxidation, oxaloacetate => 2-oxoglutarate (M00010)
  Glutathione biosynthesis, glutamate => glutathione (M00118)
  Pentose phosphate pathway, non-oxidative phase, fructose-6P => ribose-5P (M00007)
  Lysine biosynthesis, succinyl-DAP pathway, aspartate => lysine (M00016)
  UDP-Glc biosynthesis, Glc => UDP-Glc (M00549)
  Isoleucine biosynthesis, threonine => 2-oxobutanoate => isoleucine (M00570)
  Pimeloyl-ACP biosynthesis, BioC-BioH pathway, malonyl-ACP => pimeloyl-ACP (M00572)
  F-type ATPase, prokaryotes and chloroplasts (M00157)
  Phosphatidylcholine (PC) biosynthesis, PE => PC (M00091)
  Glycogen biosynthesis, glucose-1P => glycogen/starch (M00854)
  UDP-GlcNAc biosynthesis, prokaryotes, Fru-6P => UDP-GlcNAc (M00909)
  UDP-MurNAc biosynthesis, Fru-6P => UDP-MurNAc (M00995)
  GDP-D-Rha biosynthesis, GDP-Man => GDP-D-Rha (M01018)
